One subsystem of AGORA2 Streptococcus agalactiae GB00561, a genome-scale metabolic model of Streptococcus agalactiae GB00561, version 2.01: 9 reactions and 13 genes.

reaction | equation | compartment | EC | gene rule | PMID
D-Glyceraldehyde 3-phosphate phosphatase | L-arginine + Glyceraldehyde 3-phosphate ⇌ H+ + L-N2-(2-Carboxyethyl)arginine + phosphate | cytosol | - | murA [WP_000357877.1] or SAG0330_RS120270 or WP_001226242.1 or SAG0330_RS120385 | -
Carboxylic Acid Dissociation | CO2 + H2O ⇌ H+ + Bicarbonate | cytosol | 4.2.1.1 | SAG0330_RS114140 or (QOR44_RS02155 [WP_000683375.1] or WP_000214742.1) | -
S-Adenosyl-L-Methionine:tRNA Guanine N7-Methyltransferase; | tRNA-Containing-N7-Methylguanine + S-Adenosyl-L-homocysteine + H+ ⇌ tRNA-Guanine + S-Adenosyl-L-methionine | cytosol | 2.1.1.33 | WP_000670052.1 | -
alcohol:NAD+ oxidoreductase | 2-Hydroxymethylnaphthalene + NAD+ ⇌ 2-Naphthaldehyde + H+ + NADH | cytosol | - | SAG0330_RS118905 or SAG0330_RS113860 or WP_001200713.1 or SAG0330_RS113855 | -
alcohol:NAD+ oxidoreductase | 1-Hydroxymethylnaphthalene + NAD+ ⇌ 1-Naphthaldehyde + H+ + NADH | cytosol | - | WP_001200713.1 or SAG0330_RS118905 or SAG0330_RS113860 or SAG0330_RS113855 | -
primary_alcohol:NAD+ oxidoreductase | Primary alcohol + NAD+ ⇌ Aldehyde + H+ + NADH | cytosol | - | SAG0330_RS113855 or WP_001200713.1 or SAG0330_RS113860 or SAG0330_RS118905 | -
Secondary_alcohol:NAD+ oxidoreductase | Secondary alcohol + NAD+ ⇌ H+ + Ketone + NADH | cytosol | - | SAG0330_RS113855 or WP_001200713.1 or SAG0330_RS113860 or SAG0330_RS118905 | -
CTP:D-Tagatose 6-Phosphate 1-Phosphotransferase | D-tagatofuranose 6-phosphate(2-) + CTP ⇌ D-tagatofuranose 1,6-bisphosphate(4-) + CDP + H+ | cytosol | - | SAG0330_RS115310 | -
ITP:D-Tagatose 6-Phosphate 1-Phosphotransferase | D-tagatofuranose 6-phosphate(2-) + ITP(3-) ⇌ D-tagatofuranose 1,6-bisphosphate(4-) + H+ + IDP(3-) | cytosol | - | SAG0330_RS115310 | -

Subsystem: Miscellaneous